Fructose and mannose metabolism in Bacteroides intestinalis DSM 17393
Subsystem of . (ModelSEED/MicrobiomeNotebooks), a genome-scale metabolic model of Bacteroides intestinalis DSM 17393. It holds 15 reactions and 15 genes.
The model file names no subsystems; reactions are grouped by the subsystem or pathway that their identifiers have in BiGG, VMH, KEGG or MetaCyc, so a group may be only a fragment of its pathway.

1. D-Fructose 1-phosphate D-glyceraldehyde-3-phosphate-lyase, EC 4.1.2.13
   D-fructose-1-phosphate ⇌ Glycerone-phosphate + D-Glyceraldehyde  (cytosol)
   Genes: NONHGB_11375

2. L-Fuculose-1-phosphate lactaldehyde-lyase, EC 4.1.2.17
   L-Fuculose1-phosphate ⇌ Glycerone-phosphate + L-Lactaldehyde  (cytosol)
   Genes: NONHGB_16185

3. L-Rhamnulose-1-phosphate lactaldehyde-lyase, EC 4.1.2.19
   L-Rhamnulose 1-phosphate ⇌ Glycerone-phosphate + L-Lactaldehyde  (cytosol)
   Genes: NONHGB_02025

4. GDP-L-fucose:NADP+ 4-oxidoreductase (3,5-epimerizing), EC 1.1.1.271
   NADP + GDP-L-fucose ⇌ NADPH + H+ + GDP-4-dehydro-D-rhamnose  (cytosol)
   Genes: NONHGB_19675

5. D-Glucitol:NAD+ 2-oxidoreductase, EC 1.1.1.124, 1.1.1.138, 1.1.1.14
   NAD + Sorbitol ⇌ NADH + H+ + D-Fructose  (cytosol)
   Genes: NONHGB_13615

6. L-fucose aldose-ketose-isomerase, EC 5.3.1.25, 5.3.1.3
   L-Fucose ⇌ L-Fuculose  (cytosol)
   Genes: NONHGB_16180

7. ATP:L-fuculose 1-phosphotransferase, EC 2.7.1.51
   ATP + L-Fuculose → ADP + H+ + L-Fuculose1-phosphate  (cytosol)
   Genes: NONHGB_16190

8. L-Rhamnose ketol-isomerase, EC 5.3.1.14
   L-Rhamnose ⇌ L-Rhamnulose  (cytosol)
   Genes: NONHGB_02035

9. ATP:L-rhamnulose 1-phosphotransferase, EC 2.7.1.5
   ATP + L-Rhamnulose → ADP + H+ + L-Rhamnulose 1-phosphate  (cytosol)
   Genes: NONHGB_02040 or NONHGB_16190

10. L-Rhamnose ketol-isomerase, EC 5.3.1.14
   beta-L-Rhamnose ⇌ L-Rhamnulose  (cytosol)
   Genes: NONHGB_02035

11. L-Rhamnose ketol-isomerase, EC 5.3.1.14
   alpha-L-Rhamnose ⇌ L-Rhamnulose  (cytosol)
   Genes: NONHGB_02035

12. D-Mannose 6-phosphate 1,6-phosphomutase, EC 5.4.2.8
   D-mannose-6-phosphate ⇌ D-Mannose1-phosphate  (cytosol)
   Genes: NONHGB_00495

13. GTP:alpha-D-mannose-1-phosphate guanylyltransferase, EC 2.7.7.13
   GTP + D-Mannose1-phosphate → PPi + GDP-mannose  (cytosol)
   Genes: NONHGB_07310

14. GDP-mannose 4,6-hydro-lyase (GDP-4-dehydro-6-deoxy-D-mannose-forming), EC 4.2.1.47
   GDP-mannose → H2O + GDP-4-dehydro-D-rhamnose  (cytosol)
   Genes: NONHGB_18060 or NONHGB_18920 or NONHGB_19670 or NONHGB_21725

15. GDP:D-mannose-1-phosphate guanylyltransferase, EC 2.7.7.22
   GDP + D-Mannose1-phosphate → Phosphate + GDP-mannose  (cytosol)
   Genes: NONHGB_07310

Genes: NONHGB_18060, NONHGB_18920, NONHGB_19670, NONHGB_21725, NONHGB_16190, NONHGB_07310, NONHGB_16185, NONHGB_02040, NONHGB_11375, NONHGB_19675, NONHGB_13615, NONHGB_16180, NONHGB_02035, NONHGB_02025, NONHGB_00495